Arachidonic acid metabolism in Rhodospirillum rubrum (strain ATCC 11170 / NCIB 8255)
Subsystem of Path2Models BMID000000141321, a genome-scale metabolic model of Rhodospirillum rubrum (strain ATCC 11170 / NCIB 8255). It holds 3 reactions and 10 genes.
The model assigns no subsystems; reactions are grouped by the KEGG pathway of their KEGG reaction, so a group may be only a fragment of its pathway. Arrows are two-way because the pipeline did not curate directions.

reaction | equation | compartment | EC | gene rule | PMID
MNXR17089_i: Glutathione: 15-HPETE oxidoreductase | 15(S)-HPETE(1-) + 2 glutathione ⇌ glutathione disulfide(2-) + H2O + 15(S)-HETE(1-) | intracellular | 1.11.1.9 | Rru_A0020 or Rru_A1863 | -
MNXR60350_i: Glutathione: 5-HPETE oxidoreductase | 2 glutathione + 5(S)-HPTE ⇌ glutathione disulfide(2-) + H2O + 5-hydroxy-6E,8Z,11Z,14Z-icosatetraenoate | intracellular | 1.11.1.9 | Rru_A0020 or Rru_A1863 | -
MNXR59551_i: (5-Glutamyl)-peptide:amino-acid 5-glutamyltransferase | H(+) + an L-amino acid + leukotriene C4 ⇌ 5-L-glutamyl amino acid + leukotriene D4 | intracellular | 2.3.2.2 | Rru_A0385 or Rru_A1349 or Rru_A2424 or Rru_A3318 or MetaCyc_GCN1_397_MONOMER or MetaCyc_GCN1_1372_MONOMER or MetaCyc_GCN1_2466_MONOMER or MetaCyc_GCN1_3378_MONOMER | -